Fructose and mannose metabolism in an organism or community that the file does not name
Subsystem of FNEB7-bin-2 (celawson87/reverseEcology), a genome-scale metabolic model of an organism or community that the file does not name. It holds 6 reactions and 5 genes.
The model file names no subsystems; reactions are grouped by the subsystem or pathway that their identifiers have in BiGG, VMH, KEGG or MetaCyc, so a group may be only a fragment of its pathway.

1. ATP:6-deoxy-L-galactose 1-phosphotransferase, EC 2.7.1.52
   ATP + L-Fucose <-> ADP + H+ + L-Fucose 1-phosphate  (cytosol)
   Genes: FNEB7-bin-2_CDS_1938

2. L-Fuconate hydro-lyase, EC 4.2.1.68
   L-Fuconate <-> H2O + 2-Dehydro-3-deoxy-L-fuconate  (cytosol)
   Genes: FNEB7-bin-2_CDS_2568

3. D-Mannitol:NAD+ 2-oxidoreductase, EC 1.1.1.11, 1.1.1.124, 1.1.1.138
   NAD + D-Mannitol <-> NADH + H+ + D-Fructose  (cytosol)
   Genes: FNEB7-bin-2_CDS_2108

4. ATP:D-fructose 1-phosphotransferase, EC 2.7.1.3
   ATP + D-Fructose <-> ADP + H+ + D-fructose-1-phosphate  (cytosol)
   Genes: FNEB7-bin-2_CDS_1676

5. ATP:D-fructose-1-phosphate 6-phosphotransferase, EC 2.7.1.56
   ATP + D-fructose-1-phosphate <-> ADP + H+ + D-fructose-1,6-bisphosphate  (cytosol)
   Genes: FNEB7-bin-2_CDS_1938

6. D-Mannose 6-phosphate 1,6-phosphomutase, EC 5.4.2.8
   D-mannose-6-phosphate <-> D-Mannose1-phosphate  (cytosol)
   Genes: FNEB7-bin-2_CDS_1585